One subsystem of Path2Models BMID000000140501, a genome-scale metabolic model of Streptococcus thermophilus (strain CNRZ 1066): 18 reactions and 21 genes.
The model assigns no subsystems; reactions are grouped by the KEGG pathway of their KEGG reaction, so a group may be only a fragment of its pathway. Arrows are two-way because the pipeline did not curate directions.

- ATP + L-aspartate(1-) <=> 4-phosphonato-L-aspartic acid(2-) + ADP in the intracellular. ATP:L-aspartate 4-phosphotransferase (EC 2.7.2.4), encoded by str0378 or MetaCyc_GHWB_428_MONOMER. KEGG R00480.
- H(+) + 4-phosphonato-L-aspartic acid(2-) + NADPH <=> L-aspartate 4-semialdehyde + NADP(+) + phosphate in the intracellular. L-Aspartate-4-semialdehyde:NADP+ oxidoreductase (phosphorylating) (EC 1.2.1.11), encoded by str1298 or MetaCyc_GHWB_1292_MONOMER. KEGG R02291.
- H(+) + NADH(2-) + L-aspartate 4-semialdehyde <=> L-homoserine zwitterion + NAD(+) in the intracellular. L-Homoserine:NAD+ oxidoreductase (EC 1.1.1.3), encoded by str0469. KEGG R01773.
- H(+) + L-aspartate 4-semialdehyde + NADPH <=> L-homoserine zwitterion + NADP(+) in the intracellular. L-homoserine:NADP+ oxidoreductase (EC 1.1.1.3), encoded by str0469 or MetaCyc_GHWB_516_MONOMER. KEGG R01775.
- H(+) + NADPH + (S)-2,3-dihydrodipicolinate <=> (S)-2,3,4,5-tetrahydrodipicolinate(2-) + NADP(+) in the intracellular. 2,3,4,5-Tetrahydrodipicolinate:NADP+ oxidoreductase (EC 1.3.1.26), encoded by str0424. KEGG R04199.
- H(+) + NADH(2-) + (S)-2,3-dihydrodipicolinate <=> (S)-2,3,4,5-tetrahydrodipicolinate(2-) + NAD(+) in the intracellular. 2,3,4,5-Tetrahydrodipicolinate:NAD+ oxidoreductase (EC 1.3.1.26), encoded by str0424. KEGG R04198.
- H2O + (S)-2,3,4,5-tetrahydrodipicolinate(2-) + succinyl-CoA(5-) <=> CoA + L-2-succinylamino-6-oxoheptanedioate(3-) in the intracellular. Succinyl-CoA:2,3,4,5-tetrahydropyridine-2,6-dicarboxylate N-succinyltransferase (EC 2.3.1.117), encoded by str1839. KEGG R04365.
- L-2-succinylamino-6-oxoheptanedioate(3-) + L-glutamate <=> N-(3-carboxylatopropionyl)-LL-2,6-diaminopimelate(2-) + 2-oxoglutarate in the intracellular. N-Succinyl-L-2,6-diaminoheptanedioate:2-oxoglutarate amino-transferase (EC 2.6.1.17), encoded by MetaCyc_GHWB_514_MONOMER. KEGG R04475.
- (S)-2-acetamido-6-oxopimelate(2-) + L-glutamate <=> N-acetyl-LL-2,6-diaminopimelate(1-) + 2-oxoglutarate in the intracellular. R04467 (EC 2.6.1.-), encoded by str0026. KEGG R04467.
- acetate + (2S,6S)-2,6-diaminopimelic acid dizwitterion <=> N-acetyl-LL-2,6-diaminopimelate(1-) + H2O in the intracellular. N6-Acetyl-LL-2,6-diaminoheptanedioate amidohydrolase (EC 3.5.1.47), encoded by str1838. KEGG R02733.
- succinate(2-) + (2S,6S)-2,6-diaminopimelic acid dizwitterion <=> N-(3-carboxylatopropionyl)-LL-2,6-diaminopimelate(2-) + H2O in the intracellular. N-Succinyl-LL-2,6-diaminoheptanedioate amidohydrolase (EC 3.5.1.18), encoded by str1127. KEGG R02734.
- H(+) + H2O + (S)-2,3,4,5-tetrahydrodipicolinate(2-) <=> (S)-2-amino-6-oxopimelate in the intracellular. R04336 (EC 3.5.99.-), no gene assigned. KEGG R04336.
- pyruvate + L-aspartate 4-semialdehyde <=> H(+) + H2O + (4S)-4-hydroxy-2,3,4,5-tetrahydro-(2S)-dipicolinate in the intracellular. L-aspartate-4-semialdehyde hydro-lyase [adding pyruvate and cyclizing; (2S,4S)-4-hydroxy-2,3,4,5-tetrahydrodipicolinate-forming] (EC 4.3.3.-, 4.3.3.7), encoded by str1297 or MetaCyc_GHWB_1291_MONOMER. KEGG R10147.
- H(+) + UDP-N-acetylmuramoyl-L-alanyl-D-glutamyl-6-carboxy-L-lysyl-D-alanyl-D-alanine + ADP + phosphate <=> UDP-N-acetylmuramoyl-L-alanyl-D-gamma-glutamyl-meso-2,6-diaminoheptanedioate(4-) + ATP + D-alanyl-D-alanine in the intracellular. UDP-N-acetylmuramoyl-L-alanyl-D-glutamyl-meso-2,6-diaminoheptanedioate:D-alanyl-D-alanine ligase(ADP-forming) (EC 6.3.2.10, 6.3.2.15), encoded by str1576 or MetaCyc_GHWB_1560_MONOMER. KEGG R04617.
- H(+) + UDP-N-acetylmuramoyl-L-alanyl-D-gamma-glutamyl-meso-2,6-diaminoheptanedioate(4-) + ADP + phosphate <=> ATP + meso-2,6-diaminopimelic acid dizwitterion + UDP-N-acetylmuramoyl-L-alanyl-D-glutamate(4-) in the intracellular. UDP-N-acetylmuramoyl-L-alanyl-D-glutamate:(L)-meso-2,6-diaminoheptanedioate gamma-ligase (ADP-forming) (EC 6.3.2.13), encoded by str1254 or MetaCyc_GHWB_389_MONOMER. KEGG R02788.
- H(+) + meso-2,6-diaminopimelic acid dizwitterion <=> CO(2) + L-lysinium(1+) in the intracellular. meso-2,6-diaminoheptanedioate carboxy-lyase (L-lysine-forming) (EC 4.1.1.20), encoded by str0252 or MetaCyc_GHWB_302_MONOMER. KEGG R00451.
- (2S,6S)-2,6-diaminopimelic acid dizwitterion <=> meso-2,6-diaminopimelic acid dizwitterion in the intracellular. LL-2,6-Diaminoheptanedioate 2-epimerase (EC 5.1.1.7), no gene assigned. KEGG R02735.
- H2O + but-1-ene-1,2,4-tricarboxylate <=> (2R)-homocitrate in the intracellular. 2-Hydroxybutane-1,2,4-tricarboxylate hydro-lyase (EC 4.2.1.114, 4.2.1.36, 4.2.1.79), encoded by str1268. KEGG R03444.

Subsystem: Lysine biosynthesis